One subsystem of 1520808.0 (lanl/friendlyNets), a genome-scale metabolic model of Butyrivibrio sp. INlla14: 3 reactions and 5 genes.
The model file names no subsystems; reactions are grouped by the subsystem or pathway that their identifiers have in BiGG, VMH, KEGG or MetaCyc, so a group may be only a fragment of its pathway.

1. L-cysteinylglycine dipeptidase, EC 3.4.11.1, 3.4.11.2, 3.4.11.23
   H2O + Cys-Gly <=> Glycine + L-Cysteine  (cytosol)
   Genes: SCY56578.1 or SCY59939.1

2. glutathione gamma-glutamylaminopeptidase, EC 2.3.2.2, 3.4.19.13
   L-Glutamate + Cys-Gly => H2O + GSH  (cytosol)

3. Glutathione:hydrogen-peroxide oxidoreductase, EC 1.11.1.9
   2 GSH + H2O2 => Oxidized glutathione + 2 H2O  (cytosol)
   Genes: SCY16226.1 or SCY15027.1 or SCX90259.1

Genes: SCY56578.1, SCY59939.1, SCY16226.1, SCY15027.1, SCX90259.1

Subsystem: Glutathione metabolism